One subsystem of MAGs_co_5657 (ParkinsonLab/ChickenGIT_modeling), a genome-scale metabolic model of an organism or community that the file does not name: 96 reactions and 6 genes.

1. Butanoate:CoA ligase (AMP-forming), EC 6.2.1.3
   ATP + CoA + Butyrate -> H+ + AMP + PPi + Butyryl-CoA  (cytosol)

2. Palmitate:CoA ligase (AMP-forming), EC 6.2.1.3
   ATP + CoA + Palmitate -> H+ + AMP + PPi + Palmitoyl-CoA  (cytosol)

3. FACOAL140(ISO), EC 6.2.1.3
   ATP + CoA + fa1 -> AMP + PPi + fa1coa  (cytosol)

4. FACOAL150(anteiso), EC 6.2.1.3
   ATP + CoA + fa4 -> AMP + PPi + fa4coa  (cytosol)

5. FACOAL150(ISO), EC 6.2.1.3
   ATP + CoA + fa3 -> AMP + PPi + fa3coa  (cytosol)

6. FACOAL160(ISO), EC 6.2.1.3
   ATP + CoA + fa6 -> AMP + PPi + fa6coa  (cytosol)

7. FACOAL170(anteiso), EC 6.2.1.3
   ATP + CoA + fa12 -> AMP + PPi + fa12coa  (cytosol)

8. FACOAL170(ISO), EC 6.2.1.3
   ATP + CoA + fa11 -> AMP + PPi + fa11coa  (cytosol)

9. Dodecanoyl-[acyl-carrier protein]:malonyl-CoA C-acyltransferase(decarboxylating, oxoacyl- and enoyl-reducing), EC 1.3.1.9
   H+ + NADH + (2E)-Dodecenoyl-[acp] -> NAD + Dodecanoyl-ACP  (cytosol)
   Genes: MAGs_co_5657_fna2_19221_18301 or MAGs_co_5657_fna4_49994_49233

10. dodecanoyl-[acyl-carrier-protein]:malonyl-[acyl-carrier-protein] C-acyltransferase (decarboxylating), EC 2.3.1.179, 2.3.1.41
   H+ + Dodecanoyl-ACP + Malonyl-acyl-carrierprotein- -> CO2 + 3-oxotetradecanoyl-acp + ACP  (cytosol)
   Genes: MAGs_co_5657_fna12_4478_5752 or MAGs_co_5657_fna2_19221_18301 or MAGs_co_5657_fna5_27009_27977

11. (3R)-3-Hydroxytetradecanoyl-[acyl-carrier-protein]:NADP+ oxidoreductase, EC 1.1.1.100
   NADP + HMA <-> H+ + NADPH + 3-oxotetradecanoyl-acp  (cytosol)
   Genes: MAGs_co_5657_fna2_18252_17521 or MAGs_co_5657_fna2_19221_18301

12. Dodecanoyl-[acyl-carrier-protein] hydrolase, EC 3.1.2.21
   H2O + Dodecanoyl-ACP -> H+ + ACP + ddca  (cytosol)
   Genes: MAGs_co_5657_fna2_2592_766

13. acyl-coenzyme A ligase, EC 6.2.1.3
   ATP + CoA + ddca -> H+ + AMP + PPi + Lauroyl-CoA  (cytosol)

14. (3R)-3-Hydroxybutanoyl-[acyl-carrier-protein] hydro-lyase, EC 4.2.1.59, 4.2.1.58, 4.2.1.60, 4.2.1.61
   (R)-3-Hydroxybutanoyl-[acyl-carrier protein] -> H2O + But-2-enoyl-[acyl-carrier protein]  (cytosol)

15. Butyryl-[acyl-carrier protein]:malonyl-CoA C-acyltransferase(decarboxylating, oxoacyl- and enoyl-reducing), EC 1.3.1.9
   H+ + NADH + But-2-enoyl-[acyl-carrier protein] -> NAD + Butyryl-ACP  (cytosol)
   Genes: MAGs_co_5657_fna2_19221_18301 or MAGs_co_5657_fna4_49994_49233

16. butyryl-[acyl-carrier protein]:malonyl-[acyl-carrier-protein] C-acyltransferase (decarboxylating), EC 2.3.1.179, 2.3.1.41
   H+ + Butyryl-ACP + Malonyl-acyl-carrierprotein- -> CO2 + 3-Oxohexanoyl-[acp] + ACP  (cytosol)
   Genes: MAGs_co_5657_fna12_4478_5752 or MAGs_co_5657_fna2_19221_18301 or MAGs_co_5657_fna5_27009_27977

17. (3R)-3-Hydroxyhexanoyl-[acyl-carrier-protein]:NADP+ oxidoreductase, EC 1.1.1.100
   NADP + D-3-Hydroxyhexanoyl-[acp] <-> H+ + NADPH + 3-Oxohexanoyl-[acp]  (cytosol)
   Genes: MAGs_co_5657_fna2_18252_17521 or MAGs_co_5657_fna2_19221_18301

18. 3-hydroxyacyl-[acyl-carrier-protein] dehydratase (n-C4:0), EC 4.2.1.59, 4.2.1.58, 4.2.1.60, 4.2.1.61
   (R)-3-Hydroxyacyl-[acyl-carrier protein] <-> H2O + But-2-enoyl-[acyl-carrier protein]  (cytosol)

19. (3R)-3-Hydroxybutanoyl-[acyl-carrier-protein] hydro-lyase, EC 2.3.1.85, 2.3.1.86
   D-3-Hydroxyhexanoyl-[acp] <-> H2O + (2E)-Hexenoyl-[acp]  (cytosol)
   Genes: MAGs_co_5657_fna2_19221_18301

20. Hexanoyl-[acyl-carrier protein]:malonyl-CoA C-acyltransferase(decarboxylating, oxoacyl- and enoyl-reducing), EC 1.3.1.9
   H+ + NADH + (2E)-Hexenoyl-[acp] -> NAD + Hexanoyl-ACP  (cytosol)
   Genes: MAGs_co_5657_fna2_19221_18301 or MAGs_co_5657_fna4_49994_49233

21. hexanoyl-[acyl-carrier protein]:malonyl-[acyl-carrier-protein] C-acyltransferase (decarboxylating), EC 2.3.1.179, 2.3.1.41
   H+ + Hexanoyl-ACP + Malonyl-acyl-carrierprotein- -> CO2 + 3-oxooctanoyl-acp + ACP  (cytosol)
   Genes: MAGs_co_5657_fna12_4478_5752 or MAGs_co_5657_fna2_19221_18301 or MAGs_co_5657_fna5_27009_27977

22. (3R)-3-Hydroxyoctanoyl-[acyl-carrier-protein]:NADP+ oxidoreductase, EC 1.1.1.100
   NADP + (R)-3-Hydroxyoctanoyl-[acyl-carrier protein] <-> H+ + NADPH + 3-oxooctanoyl-acp  (cytosol)
   Genes: MAGs_co_5657_fna2_18252_17521 or MAGs_co_5657_fna2_19221_18301

23. (3R)-3-Hydroxypalmitoyl-[acyl-carrier-protein] hydro-lyase, EC 2.3.1.85, 2.3.1.86
   R-3-hydroxypalmitoyl-acyl-carrierprotein- <-> H2O + (2E)-Hexadecenoyl-[acp]  (cytosol)
   Genes: MAGs_co_5657_fna2_19221_18301

24. Hexadecanoyl-[acyl-carrier protein]:malonyl-CoA C-acyltransferase(decarboxylating, oxoacyl- and enoyl-reducing), EC 1.3.1.9
   H+ + NADH + (2E)-Hexadecenoyl-[acp] -> NAD + hexadecanoyl-acp  (cytosol)
   Genes: MAGs_co_5657_fna2_19221_18301 or MAGs_co_5657_fna4_49994_49233

25. trans hexadecenoyl-[acp] reductase, EC 1.3.1.9
   H+ + NADH + (2E)-Hexadecenoyl-[acp] -> NAD + Palmitoyl-ACP  (cytosol)
   Genes: MAGs_co_5657_fna4_49994_49233

26. 3-oxoacyl-[acyl-carrier-protein] synthase (n-C18:0), EC 2.3.1.179, 2.3.1.41
   H+ + Malonyl-acyl-carrierprotein- + Palmitoyl-ACP -> CO2 + ACP + 3-Oxooctadecanoyl-[acyl-carrier protein]  (cytosol)
   Genes: MAGs_co_5657_fna12_4478_5752

27. 3-oxoacyl-[acyl-carrier-protein] reductase (n-C18:0), EC 1.1.1.100
   H+ + NADPH + 3-Oxooctadecanoyl-[acyl-carrier protein] <-> NADP + R-3-Hydroxyoctadecanoyl-acyl-carrierprotein-  (cytosol)
   Genes: MAGs_co_5657_fna2_18252_17521

28. 3-hydroxyacyl-[acyl-carrier-protein] dehydratase (n-C18:0), EC 4.2.1.59, 4.2.1.58, 4.2.1.60, 4.2.1.61
   R-3-Hydroxyoctadecanoyl-acyl-carrierprotein- -> H2O + trans-octadec-2-enoyl-[acyl-carrier protein]  (cytosol)

29. (3R)-3-Hydroxybutanoyl-[acyl-carrier-protein] hydro-lyase, EC 2.3.1.85, 2.3.1.86
   (R)-3-Hydroxyoctanoyl-[acyl-carrier protein] -> H2O + (2E)-Octenoyl-[acp]  (cytosol)
   Genes: MAGs_co_5657_fna2_19221_18301

30. Octanoyl-[acyl-carrier protein]:malonyl-CoA C-acyltransferase(decarboxylating, oxoacyl- and enoyl-reducing), EC 1.3.1.9
   H+ + NADH + (2E)-Octenoyl-[acp] -> NAD + Octanoyl-ACP  (cytosol)
   Genes: MAGs_co_5657_fna2_19221_18301 or MAGs_co_5657_fna4_49994_49233

31. Octanoyl-[acyl-carrier protein]:malonyl-[acyl-carrier-protein] C-acyltransferase (decarboxylating), EC 2.3.1.179, 2.3.1.41
   H+ + Octanoyl-ACP + Malonyl-acyl-carrierprotein- -> CO2 + 3-oxodecanoyl-acp + ACP  (cytosol)
   Genes: MAGs_co_5657_fna12_4478_5752 or MAGs_co_5657_fna2_19221_18301 or MAGs_co_5657_fna5_27009_27977

32. (3R)-3-Hydroxydecanoyl-[acyl-carrier-protein]:NADP+ oxidoreductase, EC 1.1.1.100
   H+ + NADPH + 3-oxodecanoyl-acp -> NADP + (R)-3-Hydroxydecanoyl-[acyl-carrier protein]  (cytosol)
   Genes: MAGs_co_5657_fna2_18252_17521 or MAGs_co_5657_fna2_19221_18301

33. (3R)-3-Hydroxybutanoyl-[acyl-carrier-protein] hydro-lyase, EC 2.3.1.85, 2.3.1.86
   (R)-3-Hydroxydecanoyl-[acyl-carrier protein] <-> H2O + (2E)-Decenoyl-[acp]  (cytosol)
   Genes: MAGs_co_5657_fna2_19221_18301

34. Decanoyl-[acyl-carrier protein]:malonyl-CoA C-acyltransferase(decarboxylating, oxoacyl- and enoyl-reducing), EC 1.3.1.9
   H+ + NADH + (2E)-Decenoyl-[acp] -> NAD + Decanoyl-ACP  (cytosol)
   Genes: MAGs_co_5657_fna2_19221_18301 or MAGs_co_5657_fna4_49994_49233

35. Decanoyl-[acyl-carrier protein]:malonyl-[acyl-carrier-protein] C-acyltransferase (decarboxylating), EC 2.3.1.179, 2.3.1.41
   H+ + Decanoyl-ACP + Malonyl-acyl-carrierprotein- -> CO2 + 3-oxododecanoyl-acp + ACP  (cytosol)
   Genes: MAGs_co_5657_fna12_4478_5752 or MAGs_co_5657_fna2_19221_18301 or MAGs_co_5657_fna5_27009_27977

36. (3R)-3-Hydroxydodecanoyl-[acyl-carrier-protein]:NADP+ oxidoreductase, EC 1.1.1.100
   NADP + D-3-Hydroxydodecanoyl-[acp] <-> H+ + NADPH + 3-oxododecanoyl-acp  (cytosol)
   Genes: MAGs_co_5657_fna2_18252_17521 or MAGs_co_5657_fna2_19221_18301

37. fatty-acyl-ACP hydrolase, EC 3.1.2.14
   H2O + Decanoyl-ACP -> H+ + ACP + Decanoate  (cytosol)

38. fatty-acid--CoA ligase (decanoate), peroxisomal, EC 6.2.1.3
   ATP + CoA + Decanoate -> H+ + AMP + PPi + Decanoyl-CoA  (cytosol)

39. fatty-acyl-ACP hydrolase, EC 3.1.2.14
   H2O + Octanoyl-ACP -> H+ + ACP + octanoate  (cytosol)

40. octanoyl-CoA ligase, EC 6.2.1.3
   ATP + CoA + octanoate -> H+ + AMP + PPi + Octanoyl-CoA  (cytosol)

41. (3R)-3-Hydroxypalmitoyl-[acyl-carrier-protein] hydro-lyase, EC 2.3.1.85, 2.3.1.86
   HMA <-> H2O + (2E)-Tetradecenoyl-[acp]  (cytosol)
   Genes: MAGs_co_5657_fna2_19221_18301

42. Tetradecanoyl-[acyl-carrier protein]:malonyl-CoA C-acyltransferase(decarboxylating, oxoacyl- and enoyl-reducing), EC 1.3.1.9
   H+ + NADH + (2E)-Tetradecenoyl-[acp] -> NAD + Myristoyl-ACP  (cytosol)
   Genes: MAGs_co_5657_fna2_19221_18301 or MAGs_co_5657_fna4_49994_49233

43. Tetradecanoyl-[acyl-carrier protein]:malonyl-[acyl-carrier-protein] C-acyltransferase (decarboxylating), EC 2.3.1.179, 2.3.1.41
   H+ + Myristoyl-ACP + Malonyl-acyl-carrierprotein- -> CO2 + 3-oxohexadecanoyl-acp + ACP  (cytosol)
   Genes: MAGs_co_5657_fna12_4478_5752 or MAGs_co_5657_fna2_19221_18301 or MAGs_co_5657_fna5_27009_27977

44. (3R)-3-Hydroxypalmitoyl-[acyl-carrier-protein]:NADP+ oxidoreductase, EC 1.1.1.100
   NADP + R-3-hydroxypalmitoyl-acyl-carrierprotein- <-> H+ + NADPH + 3-oxohexadecanoyl-acp  (cytosol)
   Genes: MAGs_co_5657_fna2_18252_17521 or MAGs_co_5657_fna2_19221_18301

45. fatty-acyl-ACP hydrolase, EC 3.1.2.14
   H2O + Myristoyl-ACP -> H+ + ACP + Myristic acid  (cytosol)

46. acyl-coenzyme A ligase, EC 6.2.1.3
   ATP + CoA + Myristic acid -> H+ + AMP + PPi + Myristoyl-CoA  (cytosol)

47. (3R)-3-Hydroxybutanoyl-[acyl-carrier protein]:NADP+ oxidoreductase, EC 1.1.1.100
   NADP + (R)-3-Hydroxybutanoyl-[acyl-carrier protein] <-> H+ + NADPH + Acetoacetyl-ACP  (cytosol)
   Genes: MAGs_co_5657_fna2_18252_17521 or MAGs_co_5657_fna2_19221_18301

48. acyl-[acyl-carrier-protein]:NAD+ oxidoreductase, EC 1.3.1.9
   H+ + NADH + trans-2,3-Dehydroacyl-[acyl-carrier protein] -> NAD + Acyl-[acyl-carrier protein]  (cytosol)
   Genes: MAGs_co_5657_fna4_49994_49233

49. (3R)-3-Hydroxypalmitoyl-[acyl-carrier protein] hydro-lyase, EC 4.2.1.59, 4.2.1.58, 4.2.1.60, 4.2.1.61
   R-3-hydroxypalmitoyl-acyl-carrierprotein- <-> H2O + 2-Hexadecenoyl-[acyl-carrier protein]  (cytosol)

50. rxn07579, EC 1.3.1.9
   H+ + NADH + (2E)-Octadecenoyl-[acp] -> NAD + Stearoyl-[acyl-carrier protein]  (cytosol)
   Genes: MAGs_co_5657_fna4_49994_49233

51. RXN-9548, EC 3.1.2.14
   H2O + Stearoyl-[acyl-carrier protein] -> H+ + ACP + ocdca  (cytosol)

52. acyl-coenzyme A ligase, EC 6.2.1.3
   ATP + CoA + ocdca -> H+ + AMP + PPi + strcoa  (cytosol)

53. 3-oxoacyl-[acyl-carrier-protein] synthase (n-C12:1), EC 2.3.1.179, 2.3.1.41
   H+ + Malonyl-acyl-carrierprotein- + cis-dec-3-enoyl-[acyl-carrier protein] -> CO2 + ACP + 3-oxo-cis-dodec-5-enoyl-[acyl-carrier protein]  (cytosol)
   Genes: MAGs_co_5657_fna12_4478_5752

54. 3-oxoacyl-[acyl-carrier-protein] reductase (n-C12:1), EC 1.1.1.100
   H+ + NADPH + 3-oxo-cis-dodec-5-enoyl-[acyl-carrier protein] <-> NADP + (R)-3-hydroxy-cis-dodec-5-enoyl-[acyl-carrier protein]  (cytosol)
   Genes: MAGs_co_5657_fna2_18252_17521

55. 3-hydroxyacyl-[acyl-carrier-protein] dehydratase (n-C12:1), EC 4.2.1.59, 4.2.1.58, 4.2.1.60, 4.2.1.61
   (R)-3-hydroxy-cis-dodec-5-enoyl-[acyl-carrier protein] -> H2O + trans-3-cis-5-dodecenoyl-[acyl-carrier protein]  (cytosol)

56. enoyl-[acyl-carrier-protein] reductase (NADH) (n-C12:1), EC 1.3.1.9
   H+ + NADH + trans-3-cis-5-dodecenoyl-[acyl-carrier protein] <-> NAD + cis-dodec-5-enoyl-[acyl-carrier protein]  (cytosol)
   Genes: MAGs_co_5657_fna4_49994_49233

57. 3-oxoacyl-[acyl-carrier-protein] synthase (n-C14:1), EC 2.3.1.179, 2.3.1.41
   H+ + Malonyl-acyl-carrierprotein- + cis-dodec-5-enoyl-[acyl-carrier protein] -> CO2 + ACP + 3-oxo-cis-myristol-7-eoyl-[acyl-carrier protein]  (cytosol)
   Genes: MAGs_co_5657_fna12_4478_5752

58. 3-oxoacyl-[acyl-carrier-protein] reductase (n-C14:1), EC 1.1.1.100
   H+ + NADPH + 3-oxo-cis-myristol-7-eoyl-[acyl-carrier protein] <-> NADP + (R)-3-hydroxy-cis-myristol-7-eoyl-[acyl-carrier protein]  (cytosol)
   Genes: MAGs_co_5657_fna2_18252_17521

59. 3-hydroxyacyl-[acyl-carrier-protein] dehydratase (n-C14:1), EC 4.2.1.59, 4.2.1.58, 4.2.1.60, 4.2.1.61
   (R)-3-hydroxy-cis-myristol-7-eoyl-[acyl-carrier protein] -> H2O + trans-3-cis-7-myristoleoyl-[acyl-carrier protein]  (cytosol)

60. enoyl-[acyl-carrier-protein] reductase (NADH) (n-C14:1), EC 1.3.1.9
   H+ + NADH + trans-3-cis-7-myristoleoyl-[acyl-carrier protein] <-> NAD + Tetradecenoyl-ACP  (cytosol)
   Genes: MAGs_co_5657_fna4_49994_49233

61. 3-oxoacyl-[acyl-carrier-protein] synthase (n-C16:1), EC 2.3.1.179, 2.3.1.41
   H+ + Malonyl-acyl-carrierprotein- + Tetradecenoyl-ACP -> CO2 + ACP + 3-oxo-cis-palm-9-eoyl-[acyl-carrier protein]  (cytosol)
   Genes: MAGs_co_5657_fna12_4478_5752

62. 3-oxoacyl-[acyl-carrier-protein] reductase (n-C16:1), EC 1.1.1.100
   H+ + NADPH + 3-oxo-cis-palm-9-eoyl-[acyl-carrier protein] <-> NADP + (R)-3-hydroxy-cis-palm-9-eoyl-[acyl-carrier protein]  (cytosol)
   Genes: MAGs_co_5657_fna2_18252_17521

63. 3-hydroxyacyl-[acyl-carrier-protein] dehydratase (n-C16:1), EC 4.2.1.59, 4.2.1.58, 4.2.1.60, 4.2.1.61
   (R)-3-hydroxy-cis-palm-9-eoyl-[acyl-carrier protein] -> H2O + trans-3-cis-9-palmitoleoyl-[acyl-carrier protein]  (cytosol)

64. enoyl-[acyl-carrier-protein] reductase (NADH) (n-C16:1), EC 1.3.1.9
   H+ + NADH + trans-3-cis-9-palmitoleoyl-[acyl-carrier protein] <-> NAD + Hexadecenoyl-ACP  (cytosol)
   Genes: MAGs_co_5657_fna4_49994_49233

65. 3-oxoacyl-[acyl-carrier-protein] synthase (n-C18:1), EC 2.3.1.179, 2.3.1.41
   H+ + Malonyl-acyl-carrierprotein- + Hexadecenoyl-ACP -> CO2 + ACP + 3-oxo-cis-vacc-11-enoyl-[acyl-carrier protein]  (cytosol)
   Genes: MAGs_co_5657_fna12_4478_5752

66. 3-oxoacyl-[acyl-carrier-protein] reductase (n-C18:1), EC 1.1.1.100
   H+ + NADPH + 3-oxo-cis-vacc-11-enoyl-[acyl-carrier protein] <-> NADP + (R)-3-hydroxy-cis-vacc-11-enoyl-[acyl-carrier protein]  (cytosol)
   Genes: MAGs_co_5657_fna2_18252_17521

67. 3-hydroxyacyl-[acyl-carrier-protein] dehydratase (n-C18:1), EC 4.2.1.59, 4.2.1.58, 4.2.1.60, 4.2.1.61
   (R)-3-hydroxy-cis-vacc-11-enoyl-[acyl-carrier protein] -> H2O + trans-3-cis-11-vacceoyl-[acyl-carrier protein]  (cytosol)

68. enoyl-[acyl-carrier-protein] reductase (NADH) (n-C18:1), EC 1.3.1.9
   H+ + NADH + trans-3-cis-11-vacceoyl-[acyl-carrier protein] <-> NAD + Octadecenoyl-ACP  (cytosol)
   Genes: MAGs_co_5657_fna4_49994_49233

69. fatty-acid-CoA ligase (decanoate transport via vectoral Co-A coupling), EC 6.2.1.3
   ATP [cytosol] + CoA [cytosol] + H+ [extracellular space] + Decanoate [extracellular space] -> 2 H+ [cytosol] + AMP [cytosol] + PPi [cytosol] + Decanoyl-CoA [cytosol]

70. fatty-acid-CoA ligase (dodecanoate transport via vectoral Co-A coupling), EC 6.2.1.3
   ATP [cytosol] + CoA [cytosol] + H+ [extracellular space] + ddca [extracellular space] -> 2 H+ [cytosol] + AMP [cytosol] + PPi [cytosol] + Lauroyl-CoA [cytosol]

71. fatty-acid-CoA ligase (tetradecanoate transport via vectoral Co-A coupling), EC 6.2.1.3
   ATP [cytosol] + CoA [cytosol] + H+ [extracellular space] + Myristic acid [extracellular space] -> 2 H+ [cytosol] + AMP [cytosol] + PPi [cytosol] + Myristoyl-CoA [cytosol]

72. fatty-acid-CoA ligase (tetradecenoate transport via vectoral Co-A coupling), EC 6.2.1.3
   ATP [cytosol] + CoA [cytosol] + H+ [extracellular space] + tetradecenoate [extracellular space] -> H+ [cytosol] + AMP [cytosol] + PPi [cytosol] + Tetradecenoyl-CoA [cytosol]

73. fatty-acid-CoA ligase (hexadecanoate transport via vectoral Co-A coupling), EC 6.2.1.3
   ATP [cytosol] + CoA [cytosol] + H+ [extracellular space] + Palmitate [extracellular space] -> 2 H+ [cytosol] + AMP [cytosol] + PPi [cytosol] + Palmitoyl-CoA [cytosol]

74. fatty-acid-CoA ligase (hexadecenoate transport via vectoral Co-A coupling), EC 6.2.1.3
   ATP [cytosol] + CoA [cytosol] + H+ [extracellular space] + hexadecenoate [extracellular space] -> H+ [cytosol] + AMP [cytosol] + PPi [cytosol] + Hexadecenoyl-CoA [cytosol]

75. fatty-acid-CoA ligase (octadecanoate transport via vectoral Co-A coupling), EC 6.2.1.3
   ATP [cytosol] + CoA [cytosol] + H+ [extracellular space] + ocdca [extracellular space] -> 2 H+ [cytosol] + AMP [cytosol] + PPi [cytosol] + strcoa [cytosol]

76. fatty-acid-CoA ligase (octadecenoate transport via vectoral Co-A coupling), EC 6.2.1.3
   ATP [cytosol] + CoA [cytosol] + H+ [extracellular space] + octadecenoate [extracellular space] -> H+ [cytosol] + AMP [cytosol] + PPi [cytosol] + Octadecenoyl-CoA [cytosol]

77. fatty-acid-CoA ligase (hexanoate transport via vectoral Co-A coupling), EC 6.2.1.3
   ATP [cytosol] + CoA [cytosol] + H+ [extracellular space] + Hexanoate [extracellular space] -> 2 H+ [cytosol] + AMP [cytosol] + PPi [cytosol] + Hexanoyl-CoA [cytosol]

78. fatty-acid-CoA ligase (octanoate transport via vectoral Co-A coupling), EC 6.2.1.3
   ATP [cytosol] + CoA [cytosol] + H+ [extracellular space] + octanoate [extracellular space] -> 2 H+ [cytosol] + AMP [cytosol] + PPi [cytosol] + Octanoyl-CoA [cytosol]

79. fatty-acid--CoA ligase (octadecynoate), EC 6.2.1.3
   ATP + CoA + octadecynoate -> AMP + PPi + Octadecynoyl-CoA  (cytosol)

80. fatty-acyl-ACP hydrolase, EC 3.1.2.14
   H2O + Octadecanoyl-ACP -> H+ + ACP + ocdca  (cytosol)

81. fatty-acid--CoA ligase (Iso-C16:1), EC 6.2.1.3
   ATP + CoA + Fatty acid (Iso-C16:1) <-> H+ + AMP + PPi + Iso-C16:1 CoA  (cytosol)

82. fatty-acid--CoA ligase (anteiso-C17:1), EC 6.2.1.3
   ATP + CoA + Fatty acid (Anteiso-C17:1) <-> H+ + AMP + PPi + Anteiso-C17:1 CoA  (cytosol)

83. fatty-acid--CoA ligase (Iso-C17:1), EC 6.2.1.3
   ATP + CoA + Fatty acid (Iso-C17:1) <-> H+ + AMP + PPi + Iso-C17:1 CoA  (cytosol)

84. fatty-acid--CoA ligase (Iso-C14:0), EC 6.2.1.3
   ATP + CoA + fa1 -> AMP + PPi + Iso-C14:0 CoA  (cytosol)

85. fatty-acid--CoA ligase (anteiso-C15:0), EC 6.2.1.3
   ATP + CoA + fa4 -> AMP + PPi + Anteiso-C15:0 CoA  (cytosol)

86. fatty-acid--CoA ligase (Iso-C15:0), EC 6.2.1.3
   ATP + CoA + fa3 -> AMP + PPi + Iso-C15:0 CoA  (cytosol)

87. fatty-acid--CoA ligase (Iso-C16:0), EC 6.2.1.3
   ATP + CoA + fa6 -> AMP + PPi + Iso-C16:0 CoA  (cytosol)

88. fatty-acid--CoA ligase (Iso-C17:0), EC 6.2.1.3
   ATP + CoA + fa11 -> AMP + PPi + Iso-C17:0 CoA  (cytosol)

89. acyl coa transferase (c18:1(c9)), EC 6.2.1.3
   ATP + CoA + Oleate -> H+ + AMP + PPi + cis-octadec-9-enoyl-coa  (cytosol)

90. b-ketoacyl synthetase (Iso-C14:0), EC 2.3.1.179, 2.3.1.41
   12 H+ + 8 NADPH + 4 Malonyl-acyl-carrierprotein- + Iso-C6:0 ACP -> 4 H2O + 4 CO2 + 8 NADP + 4 ACP + Iso-C14:0 ACP  (cytosol)
   Genes: MAGs_co_5657_fna12_4478_5752

91. b-ketoacyl synthetase (Iso-C15:0), EC 2.3.1.179, 2.3.1.41
   12 H+ + 8 NADPH + 4 Malonyl-acyl-carrierprotein- + Iso-C7:0 ACP -> 4 H2O + 4 CO2 + 8 NADP + 4 ACP + iso-C15:0 ACP  (cytosol)
   Genes: MAGs_co_5657_fna12_4478_5752

92. b-ketoacyl synthetase (C15:0), EC 2.3.1.179, 2.3.1.41
   15 H+ + 10 NADPH + 5 Malonyl-acyl-carrierprotein- + Fatty Acid (n-C5:0 ACP) -> 5 H2O + 5 CO2 + 10 NADP + 5 ACP + pentadecanoyl-ACP (n-C15:0ACP)  (cytosol)
   Genes: MAGs_co_5657_fna12_4478_5752

93. b-ketoacyl synthetase (Iso-C16:0), EC 2.3.1.179, 2.3.1.41
   15 H+ + 10 NADPH + 5 Malonyl-acyl-carrierprotein- + Iso-C6:0 ACP -> 5 H2O + 5 CO2 + 10 NADP + 5 ACP + Iso-C16:0 ACP  (cytosol)
   Genes: MAGs_co_5657_fna12_4478_5752

94. b-ketoacyl synthetase (C17:0), EC 2.3.1.179, 2.3.1.41
   18 H+ + 12 NADPH + 6 Malonyl-acyl-carrierprotein- + Fatty Acid (n-C5:0 ACP) -> 6 H2O + 6 CO2 + 12 NADP + 6 ACP + heptadecanoyl-ACP (n-C17:0ACP)  (cytosol)
   Genes: MAGs_co_5657_fna12_4478_5752

95. MALONYL-ACPDECARBOX-RXN, EC 2.3.1.179, 2.3.1.41
   H+ + Malonyl-acyl-carrierprotein- -> CO2 + Acetyl-ACP  (cytosol)
   Genes: MAGs_co_5657_fna12_4478_5752

96. Acyl-[acyl-carrier-protein]:malonyl-[acyl-carrier-protein] C-acyltransferase (decarboxylating), EC 2.3.1.179, 2.3.1.41
   H+ + Malonyl-acyl-carrierprotein- + Acetyl-ACP -> CO2 + Acetoacetyl-ACP + ACP  (cytosol)
   Genes: MAGs_co_5657_fna12_4478_5752 or MAGs_co_5657_fna2_19221_18301 or MAGs_co_5657_fna5_27009_27977

Subsystem: stearate biosynthesis II (bacteria and plants)